GCA_042849935.1 (dienerlab/2026_strain_course): adenosine deoxyribonucleotides de novo biosynthesis
Organism: an organism or community that the file does not name
17 reactions and 3 genes.

- ATP + 2'-Deoxy-5-hydroxymethylcytidine-5'-diphosphate <-> ADP + 2'-Deoxy-5-hydroxymethylcytidine-5'-triphosphate in the cytosol. ATP:2'-deoxy-5-hydroxymethylcytidine-5'-diphosphate phosphotransferase (EC 2.7.4.6), encoded by BAABZL010000001_1_4863. KEGG R00139; MetaNetX MNXR106405.
- ATP + UDP <-> ADP + UTP in the cytosol. ATP:UDP phosphotransferase (EC 2.7.4.6), encoded by BAABZL010000001_1_4863. KEGG R00156; MetaNetX MNXR101935.
- ATP + GDP <-> ADP + GTP in the cytosol. ATP:GDP phosphotransferase (EC 2.7.4.6), encoded by BAABZL010000001_1_4863. KEGG R00330; MetaNetX MNXR96119.
- ATP + NDP <-> ADP + NTP in the cytosol. ATP:nucleoside-diphosphate phosphotransferase (EC 2.7.4.6), encoded by BAABZL010000001_1_4863. KEGG R00331; MetaNetX MNXR106478.
- ATP + CDP <-> ADP + CTP in the cytosol. ATP:CDP phosphotransferase (EC 2.7.4.6), encoded by BAABZL010000001_1_4863. KEGG R00570; MetaNetX MNXR101936.
- ATP + IDP <-> ADP + ITP in the cytosol. ATP:IDP phosphotransferase (EC 2.7.4.6), encoded by BAABZL010000001_1_4863. KEGG R00722; MetaNetX MNXR101941.
- ATP + dTDP <-> ADP + TTP in the cytosol. ATP:dTDP phosphotransferase (EC 2.7.4.6), encoded by BAABZL010000001_1_4863. KEGG R02093; MetaNetX MNXR101937.
- ATP + dIDP <-> ADP + dITP in the cytosol. ATP:dIDP phosphotransferase (EC 2.7.4.6), encoded by BAABZL010000001_1_4863. KEGG R03530; MetaNetX MNXR101934.
- ATP + dADP <-> ADP + dATP in the cytosol. ATP:dADP phosphotransferase (EC 2.7.4.6), encoded by BAABZL010000001_1_4863. KEGG R01137; MetaNetX MNXR101940.
- ATP + dGDP <-> ADP + dGTP in the cytosol. ATP:dGDP phosphotransferase (EC 2.7.4.6), encoded by BAABZL010000001_1_4863. KEGG R01857; MetaNetX MNXR96118.
- ATP + dCDP <-> ADP + dCTP in the cytosol. ATP:dCDP phosphotransferase (EC 2.7.4.6), encoded by BAABZL010000001_1_4863. KEGG R02326; MetaNetX MNXR101939.
- ATP + dUDP <-> ADP + dUTP in the cytosol. ATP:dUDP phosphotransferase (EC 2.7.4.6), encoded by BAABZL010000001_1_4863. KEGG R02331; MetaNetX MNXR101938.
- ADP + trdrd -> H2O + dADP + trdox in the cytosol. 2'-Deoxyadenosine 5'-diphosphate:oxidized-thioredoxin 2'-oxidoreductase (EC 1.17.4.1), encoded by BAABZL010000001_1_502 and BAABZL010000001_1_503. KEGG R02017; MetaNetX MNXR104060.
- H2O + trdox + 2'-Deoxyribonucleoside diphosphate <-> trdrd + Ribonucleoside diphosphate in the cytosol. 2'-Deoxyribonucleoside diphosphate:oxidized-thioredoxin 2'-oxidoreductase (EC 1.17.4.1), encoded by BAABZL010000001_1_502 and BAABZL010000001_1_503. KEGG R04294; MetaNetX MNXR108790.
- GDP + trdrd -> H2O + dGDP + trdox in the cytosol. 2'-Deoxyguanosine 5'-diphosphate:oxidized-thioredoxin 2'-oxidoreductase (EC 1.17.4.1), encoded by BAABZL010000001_1_502 and BAABZL010000001_1_503. KEGG R02019; MetaNetX MNXR104062.
- UDP + trdrd -> H2O + dUDP + trdox in the cytosol. 2'-Deoxyuridine 5'-diphosphate:oxidized-thioredoxin 2'-oxidoreductase (EC 1.17.4.1), encoded by BAABZL010000001_1_502 and BAABZL010000001_1_503. KEGG R02018; MetaNetX MNXR104066.
- CDP + trdrd -> H2O + dCDP + trdox in the cytosol. 2'-Deoxycytidine diphosphate:oxidized-thioredoxin 2'-oxidoreductase (EC 1.17.4.1), encoded by BAABZL010000001_1_502 and BAABZL010000001_1_503. KEGG R02024; MetaNetX MNXR104064.

Genes: BAABZL010000001_1_4863, BAABZL010000001_1_502, BAABZL010000001_1_503